# Cardiolipin Biosynthesis CL(18:0/18:0/18:2(9Z,12Z)/18:2(9Z,12Z)) (SMP0093524, PW094545)

Organism: Rattus norvegicus
Category: Metabolic

## Description
Cardiolipin (CL) is an important component of the inner mitochondrial membrane where it constitutes about 20% of the total lipid composition. It is essential for the optimal function of numerous enzymes that are involved in mitochondrial energy metabolism (Wikipedia). Cardiolipin biosynthesis occurs mainly in the mitochondria, but there also exists an alternative synthesis route for CDP-diacylglycerol that takes place in the endoplasmic reticulum. This second route may supplement this pathway. All membrane-localized enzymes are coloured dark green in the image. First, dihydroxyacetone phosphate (or glycerone phosphate) from glycolysis is used by the cytosolic enzyme glycerol-3-phosphate dehydrogenase [NAD(+)] to synthesize sn-glycerol 3-phosphate. Second, the mitochondrial outer membrane enzyme glycerol-3-phosphate acyltransferase esterifies an acyl-group to the sn-1 position of sn-glycerol 3-phosphate to form 1-acyl-sn-glycerol 3-phosphate (lysophosphatidic acid or LPA). Third, the enzyme 1-acyl-sn-glycerol-3-phosphate acyltransferase converts LPA into phosphatidic acid (PA or 1,2-diacyl-sn-glycerol 3-phosphate) by esterifying an acyl-group to the sn-2 position of the glycerol backbone. PA is then transferred to the inner mitochondrial membrane to continue cardiolipin synthesis. Fourth, magnesium-dependent phosphatidate cytidylyltransferase catalyzes the conversion of PA into CDP-diacylglycerol. Fifth, CDP-diacylglycerol--glycerol-3-phosphate 3-phosphatidyltransferase synthesizes phosphatidylglycerophosphate (PGP). Sixth, phosphatidylglycerophosphatase and protein-tyrosine phosphatase dephosphorylates PGP to form phosphatidylglycerol (PG). Last, cardiolipin synthase catalyzes the synthesis of cardiolipin by transferring a phosphatidyl group from a second CDP-diacylglycerol to PG. It requires a divalent metal cation cofactor.

## Reactions and transport
1. NADH + Dihydroxyacetone phosphate + Hydrogen Ion => NAD + Glycerol 3-phosphate; catalysed by Glycerol-3-phosphate dehydrogenase [NAD(+)], cytoplasmic (Gpd1l)
2. Stearoyl-CoA + Glycerol 3-phosphate => Coenzyme A + LPA(18:0/0:0); catalysed by Glycerol-3-phosphate acyltransferase 2, mitochondrial (Gpat2)
3. Stearoyl-CoA + LPA(18:0/0:0) => Coenzyme A + PA(18:0/18:0); catalysed by 1-acylglycerol-3-phosphate O-acyltransferase 1
4. Transport: PA(18:0/18:0) [Mitochondrial Outer Membrane] => PA(18:0/18:0) [Mitochondrial Inner Membrane]
5. Cytidine triphosphate + PA(18:0/18:0) => Pyrophosphate + CDP-DG(18:0/18:0); catalysed by Phosphatidate cytidylyltransferase (Cds2); EC 2.7.7.41
6. CDP-DG(18:0/18:0) + Glycerol 3-phosphate => Cytidine monophosphate + PGP(18:0/18:0); catalysed by CDP-diacylglycerol--glycerol-3-phosphate 3-phosphatidyltransferase (Pgs1); EC 2.7.8.5
7. Water + PGP(18:0/18:0) => PG(18:0/18:0) + Phosphate; catalysed by Phosphatidylglycerophosphatase and protein-tyrosine phosphatase 1 (Ptpmt1)
8. PG(18:0/18:0) + CDP-DG(18:2(9Z,12Z)/18:2(9Z,12Z)) => Cytidine monophosphate + CL(18:0/18:0/18:2(9Z,12Z)/18:2(9Z,12Z)); catalysed by Cardiolipin synthase (CMP-forming) (Crls1)

## Linked pathways
Glycolysis via Dihydroxyacetone phosphate

## Proteins
Phosphatidate cytidylyltransferase (Cds2, G3V8W2); Phosphatidylglycerophosphatase and protein-tyrosine phosphatase 1 (Ptpmt1, G3V7B6); CDP-diacylglycerol--glycerol-3-phosphate 3-phosphatidyltransferase (Pgs1, D4A5W8); Cardiolipin synthase (CMP-forming) (Crls1, Q5U2V5); Glycerol-3-phosphate dehydrogenase [NAD(+)] (Gpd1l, D3ZAP9); Glycerol-3-phosphate acyltransferase 2, mitochondrial (Gpat2, D3ZI76); 1-acylglycerol-3-phosphate O-acyltransferase 1

## Metabolites
CDP-DG(18:0/18:0); CDP-DG(18:2(9Z,12Z)/18:2(9Z,12Z)); CL(18:0/18:0/18:2(9Z,12Z)/18:2(9Z,12Z)); Coenzyme A; Cytidine monophosphate; Cytidine triphosphate; Dihydroxyacetone phosphate; Glycerol 3-phosphate; Hydrogen Ion; LPA(18:0/0:0); NAD; NADH; PA(18:0/18:0); PG(18:0/18:0); PGP(18:0/18:0); Phosphate; Pyrophosphate; Stearoyl-CoA; Water